Nitrogen metabolism in Hahella chejuensis (strain KCTC 2396)
Subsystem of Path2Models BMID000000141865, a genome-scale metabolic model of Hahella chejuensis (strain KCTC 2396). It holds 26 reactions and 56 genes.
The model assigns no subsystems; reactions are grouped by the KEGG pathway of their KEGG reaction, so a group may be only a fragment of its pathway. Arrows are two-way because the pipeline did not curate directions.

1. L-Glutamate:ammonia ligase (ADP-forming) (MNXR32767_i), EC 6.3.1.2
   H(+) + L-glutamine zwitterion + ADP + phosphate <=> NH4(+) + ATP + L-glutamate  (intracellular)
   Genes: HCH_00731 or HCH_01036 or HCH_06321 or HCH_06987 or MetaCyc_GHAL_707_MONOMER or MetaCyc_GHAL_6122_MONOMER or MetaCyc_GHAL_996_MONOMER
   KEGG R00253

2. L-Glutamate:NADP+ oxidoreductase (transaminating) (MNXR31609_i), EC 1.4.1.13
   H(+) + 2-oxoglutarate + L-glutamine zwitterion + NADPH <=> NADP(+) + 2 L-glutamate  (intracellular)
   Genes: HCH_05964 or HCH_05965 or HCH_02799 or HCH_04777 or HCH_04972 or HCH_01655 or HCH_02383 or HCH_02398 or HCH_02399 or HCH_06054 or MetaCyc_GHAL_5760_MONOMER or MetaCyc_GHAL_5761_MONOMER
   KEGG R00114

3. L-glutamate:NAD+ oxidoreductase (transaminating) (MNXR31608_i), EC 1.4.1.14
   H(+) + NADH(2-) + 2-oxoglutarate + L-glutamine zwitterion <=> NAD(+) + 2 L-glutamate  (intracellular)
   Genes: HCH_05964 or HCH_05965 or HCH_02799 or HCH_04777 or HCH_04972 or HCH_01655 or HCH_02383 or HCH_02398 or HCH_02399 or HCH_06054
   KEGG R00093

4. L-glutamate:NAD+ oxidoreductase (deaminating) (MNXR32818_i), EC 1.4.1.2, 1.4.1.3, 1.4.1.4
   H2O + NAD(+) + L-glutamate <=> H(+) + NADH(2-) + NH4(+) + 2-oxoglutarate  (intracellular)
   Genes: HCH_04777 or HCH_02799 or HCH_04972 or HCH_05964 or HCH_05965 or MetaCyc_GHAL_309_MONOMER or MetaCyc_GHAL_4595_MONOMER
   KEGG R00243

5. L-Glutamate:NADP+ oxidoreductase (deaminating) (MNXR33333_i), EC 1.4.1.13, 1.4.1.2, 1.4.1.3, 1.4.1.4
   H2O + NADP(+) + L-glutamate <=> H(+) + NH4(+) + 2-oxoglutarate + NADPH  (intracellular)
   Genes: HCH_02799 or HCH_04777 or HCH_04972 or HCH_05964 or HCH_05965 or MetaCyc_GHAL_309_MONOMER or MetaCyc_GHAL_5760_MONOMER or MetaCyc_GHAL_5761_MONOMER
   KEGG R00248

6. ammonia:NAD+ oxidoreductase (MNXR7368_i), EC 1.7.1.10, 1.7.99.1
   2 H(+) + NADH(2-) + hydroxylamine <=> NH4(+) + H2O + NAD(+)  (intracellular)
   Genes: HCH_04416 or HCH_04424
   KEGG R00143

7. NIRBD-RXN.c (MNXR55793_i), EC 1.6.6.-, 1.7.1.4
   5 H(+) + 3 NADH(2-) + nitrite <=> NH4(+) + 2 H2O + 3 NAD(+)  (intracellular)
   Genes: HCH_05820 or HCH_05822
   KEGG R00787

8. nitrite:NAD+ oxidoreductase (MNXR10236_i), EC 1.17.3.2, 1.7.1.1, 1.7.1.2
   H(+) + NADH(2-) + nitrate <=> nitrite + H2O + NAD(+)  (intracellular)
   Genes: HCH_03364 or HCH_03366 or HCH_04008 or HCH_04009 or HCH_04010 or HCH_04011 or HCH_05823 or MetaCyc_GHAL_3229_MONOMER or MetaCyc_GHAL_3230_MONOMER
   KEGG R00794

9. nitrous-oxide:NAD+ oxidoreductase (MNXR3817_i), EC 1.7.1.14, 1.7.2.5, 1.7.99.7
   H2O + dinitrogen oxide + NAD(+) <=> H(+) + NADH(2-) + 2 nitric oxide  (intracellular)
   Genes: HCH_00713 or HCH_04410 or HCH_04411
   KEGG R02492

10. nitric-oxide:ferricytochrome-c oxidoreductase (MNXR14661_i), EC 1.7.2.1
   H2O + nitric oxide + ferricytochrome c <=> H(+) + nitrite + ferrocytochrome c  (intracellular)
   Genes: HCH_04416 or HCH_04424
   KEGG R00783

11. nitrogen:ferricytochrome-c oxidoreductase (N2O-forming) (MNXR59403_i), EC 1.7.2.4
   H2O + 2 ferricytochrome c + dinitrogen <=> 2 H(+) + 2 ferrocytochrome c + dinitrogen oxide  (intracellular)
   Genes: HCH_03388
   KEGG R02804

12. nitrous-oxide:ferricytochrome-c oxidoreductase (MNXR14561_i), EC 1.7.2.5
   H2O + 2 ferricytochrome c + dinitrogen oxide <=> 2 H(+) + 2 nitric oxide + 2 ferrocytochrome c  (intracellular)
   Genes: HCH_00713 or HCH_04410 or HCH_04411
   KEGG R00294

13. ammonia:ferricytochrome-c oxidoreductase (MNXR16264_i), EC 1.7.2.2
   6 H(+) + nitrite + 6 ferrocytochrome c <=> NH4(+) + 2 H2O + 6 ferricytochrome c  (intracellular)
   Genes: HCH_05820 or HCH_05822
   KEGG R05712

14. Nitrite reductase (NAD(P)H) (MNXR55794_i), EC 1.7.1.4
   5 H(+) + nitrite + 3 NADPH <=> NH4(+) + 2 H2O + 3 NADP(+)  (intracellular)
   Genes: HCH_05820 or HCH_05822 or MetaCyc_GHAL_751_MONOMER or MetaCyc_GHAL_5612_MONOMER
   KEGG R00789

15. nitrite:NADP+ oxidoreductase (MNXR6576_i), EC 1.7.1.1, 1.7.1.2, 1.7.1.3
   H(+) + nitrate + NADPH <=> nitrite + H2O + NADP(+)  (intracellular)
   Genes: HCH_03364 or HCH_03366 or HCH_04008 or HCH_04009 or HCH_04010 or HCH_04011 or HCH_05823 or MetaCyc_GHAL_3229_MONOMER or MetaCyc_GHAL_3230_MONOMER
   KEGG R00796

16. nitrous-oxide:NADP+ oxidoreductase (MNXR9366_i), EC 1.7.1.14, 1.7.2.5
   H2O + NADP(+) + dinitrogen oxide <=> H(+) + 2 nitric oxide + NADPH  (intracellular)
   Genes: HCH_00713 or HCH_04410 or HCH_04411 or MetaCyc_GHAL_689_MONOMER or MetaCyc_GHAL_4226_MONOMER
   KEGG R09446

17. nitric-oxide:oxidized azurin oxidoreductase (MNXR59187_i), EC 1.7.2.1
   H2O + nitric oxide + an oxidized azurin <=> H(+) + nitrite + a reduced azurin  (intracellular)
   Genes: HCH_04416 or HCH_04424
   KEGG R00785

18. nitrite:acceptor oxidoreductase (MNXR56726_i), EC 1.7.99.4
   nitrite + H2O + an oxidized electron acceptor <=> nitrate + AH2  (intracellular)
   Genes: HCH_03364 or HCH_03366 or HCH_04008 or HCH_04009 or HCH_04010 or HCH_04011 or HCH_05823 or MetaCyc_GHAL_3229_MONOMER or MetaCyc_GHAL_3230_MONOMER or MetaCyc_GHAL_3837_MONOMER or MetaCyc_GHAL_3839_MONOMER or MetaCyc_GHAL_3840_MONOMER
   KEGG R00798

19. nitrite:ferredoxin oxidoreductase (MNXR7602_i), EC 1.7.7.2
   nitrite + 2 oxidized ferredoxin + H2O <=> 2 reduced ferredoxin + nitrate  (intracellular)
   Genes: HCH_03364 or HCH_03366 or HCH_04008 or HCH_04009 or HCH_04010 or HCH_04011 or HCH_05823 or MetaCyc_GHAL_3229_MONOMER or MetaCyc_GHAL_3230_MONOMER
   KEGG R00791

20. Ammonia:ferredoxin oxidoreductase (MNXR56716_i), EC 1.7.7.1
   7 H(+) + nitrite + 6 reduced ferredoxin <=> NH4(+) + 6 oxidized ferredoxin + 2 H2O  (intracellular)
   Genes: HCH_05820 or HCH_05822
   KEGG R00790

21. Nitrile aminohydrolase (MNXR14622_i), EC 3.5.5.1, 3.5.5.2, 3.5.5.5, 3.5.5.7
   2 H2O + a nitrile <=> NH4(+) + fatty acid anion  (intracellular)
   Genes: HCH_05328
   KEGG R00540

22. Carbon-dioxide:ammonia ligase (ADP-forming,carbamate-phosphorylating) (MNXR6370_i), EC 6.3.4.16
   3 H(+) + carbamoyl phosphate(2-) + 2 ADP + phosphate <=> CO(2) + NH4(+) + H2O + 2 ATP  (intracellular)
   Genes: HCH_05488 or MetaCyc_GHAL_3320_MONOMER
   KEGG R00149

23. carbonate hydro-lyase (carbon-dioxide-forming) (MNXR2856_i), EC 1.6.5.4, 4.2.1.1
   H(+) + bicarbonate <=> CO(2) + H2O  (intracellular)
   Genes: HCH_00805 or HCH_04117 or HCH_04901 or MetaCyc_GHAL_42_MONOMER or MetaCyc_GHAL_778_MONOMER or MetaCyc_GHAL_2125_MONOMER or MetaCyc_GHAL_3939_MONOMER or MetaCyc_GHAL_4718_MONOMER
   KEGG R00132, R10092

24. R09809 (MNXR19023_i), EC 1.7.1.14
   H2O + dinitrogen oxide <=> NH4(+) + nitric oxide  (intracellular)
   Genes: HCH_00713 or HCH_04410 or HCH_04411
   KEGG R09809

25. R09808 (MNXR19022_i), EC 1.7.1.14
   dinitrogen oxide + dinitrogen <=> hydrogen azide + nitric oxide  (intracellular)
   Genes: HCH_00713 or HCH_04410 or HCH_04411
   KEGG R09808

26. ATP:carbamate phosphotransferase (MNXR5992_i), EC 2.7.2.2, 6.3.4.16
   ATP + carbamate <=> carbamoyl phosphate(2-) + ADP  (intracellular)
   Genes: HCH_05488
   KEGG R01395